Cardiolipin Biosynthesis CL(15:0/i-15:0/i-17:0/25:0) (SMP0223042)

Organism: Homo sapiens
Category: Metabolite Pathway / Metabolic

Description
Cardiolipin (CL) is an important component of the inner mitochondrial membrane where it constitutes about 20% of the total lipid composition. It is essential for the optimal function of numerous enzymes that are involved in mitochondrial energy metabolism (Wikipedia). Cardiolipin biosynthesis occurs mainly in the mitochondria, but there also exists an alternative synthesis route for CDP-diacylglycerol that takes place in the endoplasmic reticulum. This second route may supplement this pathway. All membrane-localized enzymes are coloured dark green in the image. First, dihydroxyacetone phosphate (or glycerone phosphate) from glycolysis is used by the cytosolic enzyme glycerol-3-phosphate dehydrogenase [NAD(+)] to synthesize sn-glycerol 3-phosphate. Second, the mitochondrial outer membrane enzyme glycerol-3-phosphate acyltransferase esterifies an acyl-group to the sn-1 position of sn-glycerol 3-phosphate to form 1-acyl-sn-glycerol 3-phosphate (lysophosphatidic acid or LPA). Third, the enzyme 1-acyl-sn-glycerol-3-phosphate acyltransferase converts LPA into phosphatidic acid (PA or 1,2-diacyl-sn-glycerol 3-phosphate) by esterifying an acyl-group to the sn-2 position of the glycerol backbone. PA is then transferred to the inner mitochondrial membrane to continue cardiolipin synthesis. Fourth, magnesium-dependent phosphatidate cytidylyltransferase catalyzes the conversion of PA into CDP-diacylglycerol. Fifth, CDP-diacylglycerol--glycerol-3-phosphate 3-phosphatidyltransferase synthesizes phosphatidylglycerophosphate (PGP). Sixth, phosphatidylglycerophosphatase and protein-tyrosine phosphatase dephosphorylates PGP to form phosphatidylglycerol (PG). Last, cardiolipin synthase catalyzes the synthesis of cardiolipin by transferring a phosphatidyl group from a second CDP-diacylglycerol to PG. It requires a divalent metal cation cofactor.

Proteins
Glycerol-3-phosphate dehydrogenase [NAD(+)], cytoplasmic (GPD1, P21695); 1-Acyl-sn-glycerol-3-phosphate acyltransferase epsilon (AGPAT5, Q9NUQ2); Phosphatidate cytidylyltransferase 2 (CDS2, O95674); CDP-diacylglycerol--glycerol-3-phosphate 3-phosphatidyltransferase, mitochondrial (PGS1, Q32NB8); Phosphatidylglycerophosphatase and protein-tyrosine phosphatase 1 (PTPMT1, Q8WUK0); Cardiolipin synthase (CRLS1, Q9UJA2); Glycerol-3-phosphate acyltransferase

Genes in the diagram
GPAM

Metabolites
CDP-DG(15:0/15:0); Coenzyme A; Cytidine monophosphate; Cytidine triphosphate; Dihydroxyacetone phosphate; Glycerol 3-phosphate; Hydrogen Ion; LysoPA(15:0/0:0); NAD; NADH; Oleoyl-CoA; PA(15:0/15:0); PG(16:0/16:0); PGP(15:0/15:0); Phosphate; Pyrophosphate; Tetradecanoyl-CoA ; Water

Reactions among these elements
1. Dihydroxyacetone phosphate + NADH => Glycerol 3-phosphate + NAD; enzyme: Glycerol-3-phosphate dehydrogenase [NAD(+)], cytoplasmic (GPD1)
2. CDP-DG(15:0/15:0) + Glycerol 3-phosphate => PGP(15:0/15:0) + Cytidine monophosphate; enzyme: CDP-diacylglycerol--glycerol-3-phosphate 3-phosphatidyltransferase, mitochondrial

References
PMID 16678169, PMID 21173190, PMID 22409430, PMID 16460752, PMID 24549054, PMID 7772607, PMID 14702039, PMID 17974005